One subsystem of AGORA2 Lactobacillus helveticus DSM 20075, a genome-scale metabolic model of Lactobacillus helveticus DSM 20075, version 2.01: 104 reactions and 7 genes.
Reactions are grouped by the subsystem they have in other AGORA2 strains.

reaction | equation | compartment | EC | gene rule | PMID
2-methylpropionyl-ACPmalonyl-[acyl-carrier-protein] C-acyltransferase (decarboxylating) | 2-methylpropionyl-ACP,isobutyryl-ACP + H+ + Malonyl-[acyl-carrier protein] -> 4-methyl-3-oxo-pentanoyl-ACP + acyl carrier protein + CO2 | cytoplasm | 2.3.1.41 | 585520.4.peg.199 and 585520.4.peg.203 | -
4-methyl-3-oxo-pentanoyl-ACPNADP+ oxidoreductase | 4-methyl-3-oxo-pentanoyl-ACP + H+ + NADPH <-> 4-methyl-3-hydroxy-pentanoyl-ACP + NADP+ | cytoplasm | 1.1.1.100 | 585520.4.peg.202 or 585520.4.peg.649 | -
4-methyl-3-hydroxy-pentanoyl-ACP hydro-lyase | 4-methyl-3-hydroxy-pentanoyl-ACP -> 4-methyl-trans-pent-2-enoyl-ACP + H2O | cytoplasm | 4.2.1.59 | 585520.4.peg.197 or 585520.4.peg.205 | -
4-methyl-trans-pent-2-enoyl-ACPNAD+ oxidoreductase (A-specific) | 4-methyl-trans-pent-2-enoyl-ACP + H+ + NADH -> 4-methyl-pentanoyl-ACP + NAD+ | cytoplasm | 1.3.1.9 | 585520.4.peg.209 | -
4-methyl-pentanoyl-ACPmalonyl-[acyl-carrier-protein] C-acyltransferase (decarboxylating) | 4-methyl-pentanoyl-ACP + H+ + Malonyl-[acyl-carrier protein] -> 6-methyl-3-oxo-heptanoyl-ACP + acyl carrier protein + CO2 | cytoplasm | 2.3.1.41 | 585520.4.peg.199 and 585520.4.peg.203 | -
6-methyl-3-oxo-heptanoyl-ACPNADP+ oxidoreductase | 6-methyl-3-oxo-heptanoyl-ACP + H+ + NADPH <-> 6-methyl-3-hydroxy-heptanoyl-ACP + NADP+ | cytoplasm | 1.1.1.100 | 585520.4.peg.202 or 585520.4.peg.649 | -
6-methyl-3-hydroxy-heptanoyl-ACP hydro-lyase | 6-methyl-3-hydroxy-heptanoyl-ACP -> 6-methyl-trans-hept-2-enoyl-ACP + H2O | cytoplasm | 4.2.1.59 | 585520.4.peg.197 or 585520.4.peg.205 | -
6-methyl-trans-hept-2-enoyl-ACPNAD+ oxidoreductase (A-specific) | 6-methyl-trans-hept-2-enoyl-ACP + H+ + NADH -> 6-methyl-heptanoyl-ACP + NAD+ | cytoplasm | 1.3.1.9 | 585520.4.peg.209 | -
6-methyl-heptanoyl-ACPmalonyl-[acyl-carrier-protein] C-acyltransferase (decarboxylating) | 6-methyl-heptanoyl-ACP + H+ + Malonyl-[acyl-carrier protein] -> 8-methyl-3-oxo-nonanoyl-ACP + acyl carrier protein + CO2 | cytoplasm | 2.3.1.41 | 585520.4.peg.199 and 585520.4.peg.203 | -
8-methyl-3-oxo-nonanoyl-ACPNADP+ oxidoreductase | 8-methyl-3-oxo-nonanoyl-ACP + H+ + NADPH <-> 8-methyl-3-hydroxy-nonanoyl-ACP + NADP+ | cytoplasm | 1.1.1.100 | 585520.4.peg.202 or 585520.4.peg.649 | -
8-methyl-3-hydroxy-nonanoyl-ACP hydro-lyase | 8-methyl-3-hydroxy-nonanoyl-ACP -> 8-methyl-trans-non-2-enoyl-ACP + H2O | cytoplasm | 4.2.1.59 | 585520.4.peg.197 or 585520.4.peg.205 | -
8-methyl-trans-non-2-enoyl-ACPNAD+ oxidoreductase (A-specific) | 8-methyl-trans-non-2-enoyl-ACP + H+ + NADH -> 8-methyl-nonanoyl-ACP + NAD+ | cytoplasm | 1.3.1.9 | 585520.4.peg.209 | -
8-methyl-nonanoyl-ACPmalonyl-[acyl-carrier-protein] C-acyltransferase (decarboxylating) | 8-methyl-nonanoyl-ACP + H+ + Malonyl-[acyl-carrier protein] -> 10-methyl-3-oxo-undecanoyl-ACP + acyl carrier protein + CO2 | cytoplasm | 2.3.1.41 | 585520.4.peg.199 and 585520.4.peg.203 | -
10-methyl-3-oxo-undecanoyl-ACPNADP+ oxidoreductase | 10-methyl-3-oxo-undecanoyl-ACP + H+ + NADPH <-> 10-methyl-3-hydroxy-undecanoyl-ACP + NADP+ | cytoplasm | 1.1.1.100 | 585520.4.peg.202 or 585520.4.peg.649 | -
10-methyl-3-hydroxy-undecanoyl-ACP hydro-lyase | 10-methyl-3-hydroxy-undecanoyl-ACP -> 10-methyl-trans-undec-2-enoyl-ACP + H2O | cytoplasm | 4.2.1.59 | 585520.4.peg.197 or 585520.4.peg.205 | -
10-methyl-trans-undec-2-enoyl-ACPNAD+ oxidoreductase (A-specific) | 10-methyl-trans-undec-2-enoyl-ACP + H+ + NADH -> 10-methyl-undecanoyl-ACP + NAD+ | cytoplasm | 1.3.1.9 | 585520.4.peg.209 | -
10-methyl-undecanoyl-ACPmalonyl-[acyl-carrier-protein] C-acyltransferase (decarboxylating) | 10-methyl-undecanoyl-ACP + H+ + Malonyl-[acyl-carrier protein] -> 12-methyl-3-oxo-tridecanoyl-ACP + acyl carrier protein + CO2 | cytoplasm | 2.3.1.41 | 585520.4.peg.199 and 585520.4.peg.203 | -
12-methyl-3-oxo-tridecanoyl-ACPNADP+ oxidoreductase | 12-methyl-3-oxo-tridecanoyl-ACP + H+ + NADPH <-> 12-methyl-3-hydroxy-tridecanoyl-ACP + NADP+ | cytoplasm | 1.1.1.100 | 585520.4.peg.202 or 585520.4.peg.649 | -
12-methyl-3-hydroxy-tridecanoyl-ACP hydro-lyase | 12-methyl-3-hydroxy-tridecanoyl-ACP -> 12-methyl-trans-tridec-2-enoyl-ACP + H2O | cytoplasm | 4.2.1.59 | 585520.4.peg.197 or 585520.4.peg.205 | -
12-methyl-trans-tridec-2-enoyl-ACPNAD+ oxidoreductase (A-specific) | 12-methyl-trans-tridec-2-enoyl-ACP + H+ + NADH -> 12-methyl-tridecanoyl-ACP + NAD+ | cytoplasm | 1.3.1.9 | 585520.4.peg.209 | -
12-methyl-tridecanoyl-ACPmalonyl-[acyl-carrier-protein] C-acyltransferase (decarboxylating) | 12-methyl-tridecanoyl-ACP + H+ + Malonyl-[acyl-carrier protein] -> 14-methyl-3-oxo-pentadecanoyl-ACP + acyl carrier protein + CO2 | cytoplasm | 2.3.1.41 | 585520.4.peg.199 and 585520.4.peg.203 | -
14-methyl-3-oxo-pentadecanoyl-ACPNADP+ oxidoreductase | 14-methyl-3-oxo-pentadecanoyl-ACP + H+ + NADPH <-> 14-methyl-3-hydroxy-pentadecanoyl-ACP + NADP+ | cytoplasm | 1.1.1.100 | 585520.4.peg.202 or 585520.4.peg.649 | -
14-methyl-3-hydroxy-pentadecanoyl-ACP hydro-lyase | 14-methyl-3-hydroxy-pentadecanoyl-ACP -> 14-methyl-trans-pentadec-2-enoyl-ACP + H2O | cytoplasm | 4.2.1.59 | 585520.4.peg.197 or 585520.4.peg.205 | -
14-methyl-trans-pentadec-2-enoyl-ACPNAD+ oxidoreductase (A-specific) | 14-methyl-trans-pentadec-2-enoyl-ACP + H+ + NADH -> 14-methyl-pentadecanoyl-ACP + NAD+ | cytoplasm | 1.3.1.9 | 585520.4.peg.209 | -
3-methylbutanoyl-ACPmalonyl-[acyl-carrier-protein] C-acyltransferase (decarboxylating) | 3-methylbutanoyl-ACP,isovaleryl-ACP + H+ + Malonyl-[acyl-carrier protein] -> 5-methyl-3-oxo-hexanoyl-ACP + acyl carrier protein + CO2 | cytoplasm | 2.3.1.41 | 585520.4.peg.199 and 585520.4.peg.203 | -
5-methyl-3-oxo-hexanoyl-ACPNADP+ oxidoreductase | 5-methyl-3-oxo-hexanoyl-ACP + H+ + NADPH <-> 5-methyl-3-hydroxy-hexanoyl-ACP + NADP+ | cytoplasm | 1.1.1.100 | 585520.4.peg.202 or 585520.4.peg.649 | -
5-methyl-3-hydroxy-hexanoyl-ACP hydro-lyase | 5-methyl-3-hydroxy-hexanoyl-ACP -> 5-methyl-trans-hex-2-enoyl-ACP + H2O | cytoplasm | 4.2.1.59 | 585520.4.peg.197 or 585520.4.peg.205 | -
5-methyl-trans-hex-2-enoyl-ACPNAD+ oxidoreductase (A-specific) | 5-methyl-trans-hex-2-enoyl-ACP + H+ + NADH -> 5-methyl-hexanoyl-ACP + NAD+ | cytoplasm | 1.3.1.9 | 585520.4.peg.209 | -
5-methyl-hexanoyl-ACPmalonyl-[acyl-carrier-protein] C-acyltransferase (decarboxylating) | 5-methyl-hexanoyl-ACP + H+ + Malonyl-[acyl-carrier protein] -> 7-methyl-3-oxo-octanoyl-ACP + acyl carrier protein + CO2 | cytoplasm | 2.3.1.41 | 585520.4.peg.199 and 585520.4.peg.203 | -
7-methyl-3-oxo-octanoyl-ACPNADP+ oxidoreductase | 7-methyl-3-oxo-octanoyl-ACP + H+ + NADPH <-> 7-methyl-3-hydroxy-octanoyl-ACP + NADP+ | cytoplasm | 1.1.1.100 | 585520.4.peg.202 or 585520.4.peg.649 | -
7-methyl-3-hydroxy-octanoyl-ACP hydro-lyase | 7-methyl-3-hydroxy-octanoyl-ACP -> 7-methyl-trans-oct-2-enoyl-ACP + H2O | cytoplasm | 4.2.1.59 | 585520.4.peg.197 or 585520.4.peg.205 | -
7-methyl-trans-oct-2-enoyl-ACPNAD+ oxidoreductase (A-specific) | 7-methyl-trans-oct-2-enoyl-ACP + H+ + NADH -> 7-methyl-octanoyl-ACP + NAD+ | cytoplasm | 1.3.1.9 | 585520.4.peg.209 | -
7-methyl-octanoyl-ACPmalonyl-[acyl-carrier-protein] C-acyltransferase (decarboxylating) | 7-methyl-octanoyl-ACP + H+ + Malonyl-[acyl-carrier protein] -> 9-methyl-3-oxo-decanoyl-ACP + acyl carrier protein + CO2 | cytoplasm | 2.3.1.41 | 585520.4.peg.199 and 585520.4.peg.203 | -
9-methyl-3-oxo-decanoyl-ACPNADP+ oxidoreductase | 9-methyl-3-oxo-decanoyl-ACP + H+ + NADPH <-> 9-methyl-3-hydroxy-decanoyl-ACP + NADP+ | cytoplasm | 1.1.1.100 | 585520.4.peg.202 or 585520.4.peg.649 | -
9-methyl-3-hydroxy-decanoyl-ACP hydro-lyase | 9-methyl-3-hydroxy-decanoyl-ACP -> 9-methyl-trans-dec-2-enoyl-ACP + H2O | cytoplasm | 4.2.1.59 | 585520.4.peg.197 or 585520.4.peg.205 | -
9-methyl-trans-dec-2-enoyl-ACPNAD+ oxidoreductase (A-specific) | 9-methyl-trans-dec-2-enoyl-ACP + H+ + NADH -> 9-methyl-decanoyl-ACP + NAD+ | cytoplasm | 1.3.1.9 | 585520.4.peg.209 | -
9-methyl-decanoyl-ACPmalonyl-[acyl-carrier-protein] C-acyltransferase (decarboxylating) | 9-methyl-decanoyl-ACP + H+ + Malonyl-[acyl-carrier protein] -> 11-methyl-3-oxo-dodecanoyl-ACP + acyl carrier protein + CO2 | cytoplasm | 2.3.1.41 | 585520.4.peg.199 and 585520.4.peg.203 | -
11-methyl-3-oxo-dodecanoyl-ACPNADP+ oxidoreductase | 11-methyl-3-oxo-dodecanoyl-ACP + H+ + NADPH <-> 11-methyl-3-hydroxy-dodecanoyl-ACP + NADP+ | cytoplasm | 1.1.1.100 | 585520.4.peg.202 or 585520.4.peg.649 | -
11-methyl-3-hydroxy-dodecanoyl-ACP hydro-lyase | 11-methyl-3-hydroxy-dodecanoyl-ACP -> 11-methyl-trans-dodec-2-enoyl-ACP + H2O | cytoplasm | 4.2.1.59 | 585520.4.peg.197 or 585520.4.peg.205 | -
11-methyl-trans-dodec-2-enoyl-ACPNAD+ oxidoreductase (A-specific) | 11-methyl-trans-dodec-2-enoyl-ACP + H+ + NADH -> 11-methyl-dodecanoyl-ACP + NAD+ | cytoplasm | 1.3.1.9 | 585520.4.peg.209 | -
11-methyl-dodecanoyl-ACPmalonyl-[acyl-carrier-protein] C-acyltransferase (decarboxylating) | 11-methyl-dodecanoyl-ACP + H+ + Malonyl-[acyl-carrier protein] -> 13-methyl-3-oxo-tetra-decanoyl-ACP + acyl carrier protein + CO2 | cytoplasm | 2.3.1.41 | 585520.4.peg.199 and 585520.4.peg.203 | -
13-methyl-3-oxo-tetra-decanoyl-ACPNADP+ oxidoreductase | 13-methyl-3-oxo-tetra-decanoyl-ACP + H+ + NADPH <-> 13-methyl-3-hydroxy-tetra-decanoyl-ACP + NADP+ | cytoplasm | 1.1.1.100 | 585520.4.peg.202 or 585520.4.peg.649 | -
13-methyl-3-hydroxy-tetra-decanoyl-ACP hydro-lyase | 13-methyl-3-hydroxy-tetra-decanoyl-ACP -> 13-methyl-trans-tetra-dec-2-enoyl-ACP + H2O | cytoplasm | 4.2.1.59 | 585520.4.peg.197 or 585520.4.peg.205 | -
13-methyl-trans-tetra-dec-2-enoyl-ACPNAD+ oxidoreductase (A-specific) | 13-methyl-trans-tetra-dec-2-enoyl-ACP + H+ + NADH -> 13-methyl-tetra-decanoyl-ACP + NAD+ | cytoplasm | 1.3.1.9 | 585520.4.peg.209 | -
13-methyl-tetra-decanoyl-ACPmalonyl-[acyl-carrier-protein] C-acyltransferase (decarboxylating) | 13-methyl-tetra-decanoyl-ACP + H+ + Malonyl-[acyl-carrier protein] -> 15-methyl-3-oxo-hexa-decanoyl-ACP + acyl carrier protein + CO2 | cytoplasm | 2.3.1.41 | 585520.4.peg.199 and 585520.4.peg.203 | -
15-methyl-3-oxo-hexa-decanoyl-ACPNADP+ oxidoreductase | 15-methyl-3-oxo-hexa-decanoyl-ACP + H+ + NADPH <-> 15-methyl-3-hydroxy-hexa-decanoyl-ACP + NADP+ | cytoplasm | 1.1.1.100 | 585520.4.peg.202 or 585520.4.peg.649 | -
15-methyl-3-hydroxy-hexa-decanoyl-ACP hydro-lyase | 15-methyl-3-hydroxy-hexa-decanoyl-ACP -> 15-methyl-trans-hexa-dec-2-enoyl-ACP + H2O | cytoplasm | 4.2.1.59 | 585520.4.peg.197 or 585520.4.peg.205 | -
15-methyl-trans-hexa-dec-2-enoyl-ACPNAD+ oxidoreductase (A-specific) | 15-methyl-trans-hexa-dec-2-enoyl-ACP + H+ + NADH -> 15-methyl-hexa-decanoyl-ACP + NAD+ | cytoplasm | 1.3.1.9 | 585520.4.peg.209 | -
4-methyl-3-oxo-hexanoyl-ACPmalonyl-[acyl-carrier-protein] C-acyltransferase (decarboxylating) | 2-methylbutanoyl-ACP,2-methylbutyryl-ACP + H+ + Malonyl-[acyl-carrier protein] -> 4-methyl-3-oxo-hexanoyl-ACP + acyl carrier protein + CO2 | cytoplasm | 2.3.1.41 | 585520.4.peg.199 and 585520.4.peg.203 | -
4-methyl-3-oxo-hexanoyl-ACPNADP+ oxidoreductase | 4-methyl-3-oxo-hexanoyl-ACP + H+ + NADPH <-> 4-methyl-3-hydroxy-hexanoyl-ACP + NADP+ | cytoplasm | 1.1.1.100 | 585520.4.peg.202 or 585520.4.peg.649 | -
4-methyl-3-hydroxy-hexanoyl-ACP hydro-lyase | 4-methyl-3-hydroxy-hexanoyl-ACP -> 4-methyl-trans-hex-2-enoyl-ACP + H2O | cytoplasm | 4.2.1.59 | 585520.4.peg.197 or 585520.4.peg.205 | -
4-methyl-trans-hex-2-enoyl-ACPNAD+ oxidoreductase (A-specific) | 4-methyl-trans-hex-2-enoyl-ACP + H+ + NADH -> 4-methyl-hexanoyl-ACP + NAD+ | cytoplasm | 1.3.1.9 | 585520.4.peg.209 | -
4-methyl-hexanoyl-ACPmalonyl-[acyl-carrier-protein] C-acyltransferase (decarboxylating) | 4-methyl-hexanoyl-ACP + H+ + Malonyl-[acyl-carrier protein] -> 6-methyl-3-oxo-octanoyl-ACP + acyl carrier protein + CO2 | cytoplasm | 2.3.1.41 | 585520.4.peg.199 and 585520.4.peg.203 | -
6-methyl-3-oxo-octanoyl-ACPNADP+ oxidoreductase | 6-methyl-3-oxo-octanoyl-ACP + H+ + NADPH <-> 6-methyl-3-hydroxy-octanoyl-ACP + NADP+ | cytoplasm | 1.1.1.100 | 585520.4.peg.202 or 585520.4.peg.649 | -
6-methyl-3-hydroxy-octanoyl-ACP hydro-lyase | 6-methyl-3-hydroxy-octanoyl-ACP -> 6-methyl-trans-oct-2-enoyl-ACP + H2O | cytoplasm | 4.2.1.59 | 585520.4.peg.197 or 585520.4.peg.205 | -
6-methyl-trans-oct-2-enoyl-ACPNAD+ oxidoreductase (A-specific) | 6-methyl-trans-oct-2-enoyl-ACP + H+ + NADH -> 6-methyl-octanoyl-ACP + NAD+ | cytoplasm | 1.3.1.9 | 585520.4.peg.209 | -
6-methyl-octanoyl-ACPmalonyl-[acyl-carrier-protein] C-acyltransferase (decarboxylating) | 6-methyl-octanoyl-ACP + H+ + Malonyl-[acyl-carrier protein] -> 8-methyl-3-oxo-decanoyl-ACP + acyl carrier protein + CO2 | cytoplasm | 2.3.1.41 | 585520.4.peg.199 and 585520.4.peg.203 | -
8-methyl-3-oxo-decanoyl-ACPNADP+ oxidoreductase | 8-methyl-3-oxo-decanoyl-ACP + H+ + NADPH <-> 8-methyl-3-hydroxy-decanoyl-ACP + NADP+ | cytoplasm | 1.1.1.100 | 585520.4.peg.202 or 585520.4.peg.649 | -
8-methyl-3-hydroxy-decanoyl-ACP hydro-lyase | 8-methyl-3-hydroxy-decanoyl-ACP -> 8-methyl-trans-dec-2-enoyl-ACP + H2O | cytoplasm | 4.2.1.59 | 585520.4.peg.197 or 585520.4.peg.205 | -
8-methyl-trans-dec-2-enoyl-ACPNAD+ oxidoreductase (A-specific) | 8-methyl-trans-dec-2-enoyl-ACP + H+ + NADH -> 8-methyl-decanoyl-ACP + NAD+ | cytoplasm | 1.3.1.9 | 585520.4.peg.209 | -
8-methyl-decanoyl-ACPmalonyl-[acyl-carrier-protein] C-acyltransferase (decarboxylating) | 8-methyl-decanoyl-ACP + H+ + Malonyl-[acyl-carrier protein] -> 10-methyl-3-oxo-dodecanoyl-ACP + acyl carrier protein + CO2 | cytoplasm | 2.3.1.41 | 585520.4.peg.199 and 585520.4.peg.203 | -
10-methyl-3-oxo-dodecanoyl-ACPNADP+ oxidoreductase | 10-methyl-3-oxo-dodecanoyl-ACP + H+ + NADPH <-> 10-methyl-3-hydroxy-dodecanoyl-ACP + NADP+ | cytoplasm | 1.1.1.100 | 585520.4.peg.202 or 585520.4.peg.649 | -
10-methyl-3-hydroxy-dodecanoyl-ACP hydro-lyase | 10-methyl-3-hydroxy-dodecanoyl-ACP -> 10-methyl-trans-dodec-2-enoyl-ACP + H2O | cytoplasm | 4.2.1.59 | 585520.4.peg.197 or 585520.4.peg.205 | -
10-methyl-trans-dodec-2-enoyl-ACPNAD+ oxidoreductase (A-specific) | 10-methyl-trans-dodec-2-enoyl-ACP + H+ + NADH -> 10-methyl-dodecanoyl-ACP + NAD+ | cytoplasm | 1.3.1.9 | 585520.4.peg.209 | -
10-methyl-dodecanoyl-ACPmalonyl-[acyl-carrier-protein] C-acyltransferase (decarboxylating) | 10-methyl-dodecanoyl-ACP + H+ + Malonyl-[acyl-carrier protein] -> 12-methyl-3-oxo-tetra-decanoyl-ACP + acyl carrier protein + CO2 | cytoplasm | 2.3.1.41 | 585520.4.peg.199 and 585520.4.peg.203 | -
12-methyl-3-oxo-tetra-decanoyl-ACPNADP+ oxidoreductase | 12-methyl-3-oxo-tetra-decanoyl-ACP + H+ + NADPH <-> 12-methyl-3-hydroxy-tetra-decanoyl-ACP + NADP+ | cytoplasm | 1.1.1.100 | 585520.4.peg.202 or 585520.4.peg.649 | -
12-methyl-3-hydroxy-tetra-decanoyl-ACP hydro-lyase | 12-methyl-3-hydroxy-tetra-decanoyl-ACP -> 12-methyl-trans-tetra-dec-2-enoyl-ACP + H2O | cytoplasm | 4.2.1.59 | 585520.4.peg.197 or 585520.4.peg.205 | -
12-methyl-trans-tetra-dec-2-enoyl-ACPNAD+ oxidoreductase (A-specific) | 12-methyl-trans-tetra-dec-2-enoyl-ACP + H+ + NADH -> 12-methyl-tetra-decanoyl-ACP + NAD+ | cytoplasm | 1.3.1.9 | 585520.4.peg.209 | -
12-methyl-tetra-decanoyl-ACPmalonyl-[acyl-carrier-protein] C-acyltransferase (decarboxylating) | 12-methyl-tetra-decanoyl-ACP + H+ + Malonyl-[acyl-carrier protein] -> 14-methyl-3-oxo-hexa-decanoyl-ACP + acyl carrier protein + CO2 | cytoplasm | 2.3.1.41 | 585520.4.peg.199 and 585520.4.peg.203 | -
14-methyl-3-oxo-hexa-decanoyl-ACPNADP+ oxidoreductase | 14-methyl-3-oxo-hexa-decanoyl-ACP + H+ + NADPH <-> 14-methyl-3-hydroxy-hexa-decanoyl-ACP + NADP+ | cytoplasm | 1.1.1.100 | 585520.4.peg.202 or 585520.4.peg.649 | -
14-methyl-3-hydroxy-hexa-decanoyl-ACP hydro-lyase | 14-methyl-3-hydroxy-hexa-decanoyl-ACP -> 14-methyl-trans-hexa-dec-2-enoyl-ACP + H2O | cytoplasm | 4.2.1.59 | 585520.4.peg.197 or 585520.4.peg.205 | -
14-methyl-trans-hexa-dec-2-enoyl-ACPNAD+ oxidoreductase (A-specific) | 14-methyl-trans-hexa-dec-2-enoyl-ACP + H+ + NADH -> 14-methyl-hexa-decanoyl-ACP + NAD+ | cytoplasm | 1.3.1.9 | 585520.4.peg.209 | -
beta-ketoacyl-ACP synthase | Acetyl-ACP + H+ + Malonyl-[acyl-carrier protein] -> acyl carrier protein + Acetoacetyl-ACP + CO2 | cytoplasm | 2.3.1.41 | 585520.4.peg.199 and 585520.4.peg.203 | -
3-oxoacyl-[acyl-carrier-protein] reductase (n-C4:0) | Acetoacetyl-ACP + H+ + NADPH <-> (3R)-3-Hydroxyacyl-[acyl-carrier protein] + NADP+ | cytoplasm | 1.1.1.100 | 585520.4.peg.202 or 585520.4.peg.649 | -
3-hydroxyacyl-[acyl-carrier-protein] dehydratase (n-C4:0) | (3R)-3-Hydroxyacyl-[acyl-carrier protein] -> But-2-enoyl-[acyl-carrier protein] + H2O | cytoplasm | 4.2.1.59 | 585520.4.peg.197 or 585520.4.peg.205 | -
enoyl-[acyl-carrier-protein] reductase (NADH) (n-C4:0) | But-2-enoyl-[acyl-carrier protein] + H+ + NADH -> Butyryl-ACP (n-C4:0ACP) + NAD+ | cytoplasm | 1.3.1.9 | 585520.4.peg.209 | -
3-oxoacyl-[acyl-carrier-protein] synthase (n-C6:0) | Butyryl-ACP (n-C4:0ACP) + H+ + Malonyl-[acyl-carrier protein] -> 3-Oxohexanoyl-[acyl-carrier protein] + acyl carrier protein + CO2 | cytoplasm | 2.3.1.41 | 585520.4.peg.199 and 585520.4.peg.203 | -
3-oxoacyl-[acyl-carrier-protein] reductase (n-C6:0) | 3-Oxohexanoyl-[acyl-carrier protein] + H+ + NADPH <-> (R)-3-Hydroxyhexanoyl-[acyl-carrier protein] + NADP+ | cytoplasm | 1.1.1.100 | 585520.4.peg.202 or 585520.4.peg.649 | -
3-hydroxyacyl-[acyl-carrier-protein] dehydratase (n-C6:0) | (R)-3-Hydroxyhexanoyl-[acyl-carrier protein] -> H2O + trans-Hex-2-enoyl-[acyl-carrier protein] | cytoplasm | 4.2.1.59 | 585520.4.peg.197 or 585520.4.peg.205 | -
enoyl-[acyl-carrier-protein] reductase (NADH) (n-C6:0) | H+ + NADH + trans-Hex-2-enoyl-[acyl-carrier protein] -> Hexanoyl-ACP (n-C6:0ACP) + NAD+ | cytoplasm | 1.3.1.9 | 585520.4.peg.209 | -
3-oxoacyl-[acyl-carrier-protein] synthase (n-C8:0) | H+ + Hexanoyl-ACP (n-C6:0ACP) + Malonyl-[acyl-carrier protein] -> 3-Oxooctanoyl-[acyl-carrier protein] + acyl carrier protein + CO2 | cytoplasm | 2.3.1.41 | 585520.4.peg.199 and 585520.4.peg.203 | -
3-oxoacyl-[acyl-carrier-protein] reductase (n-C8:0) | 3-Oxooctanoyl-[acyl-carrier protein] + H+ + NADPH <-> (R)-3-Hydroxyoctanoyl-[acyl-carrier protein] + NADP+ | cytoplasm | 1.1.1.100 | 585520.4.peg.202 or 585520.4.peg.649 | -
3-hydroxyacyl-[acyl-carrier-protein] dehydratase (n-C8:0) | (R)-3-Hydroxyoctanoyl-[acyl-carrier protein] -> H2O + trans-Oct-2-enoyl-[acyl-carrier protein] | cytoplasm | 4.2.1.59 | 585520.4.peg.197 or 585520.4.peg.205 | -
enoyl-[acyl-carrier-protein] reductase (NADH) (n-C8:0) | H+ + NADH + trans-Oct-2-enoyl-[acyl-carrier protein] -> NAD+ + Octanoyl-ACP (n-C8:0ACP) | cytoplasm | 1.3.1.9 | 585520.4.peg.209 | -
3-oxoacyl-[acyl-carrier-protein] synthase (n-C10:0) | H+ + Malonyl-[acyl-carrier protein] + Octanoyl-ACP (n-C8:0ACP) -> 3-Oxodecanoyl-[acyl-carrier protein] + acyl carrier protein + CO2 | cytoplasm | 2.3.1.41 | 585520.4.peg.199 and 585520.4.peg.203 | -
3-oxoacyl-[acyl-carrier-protein] reductase (n-C10:0) | 3-Oxodecanoyl-[acyl-carrier protein] + H+ + NADPH <-> (R)-3-Hydroxydecanoyl-[acyl-carrier protein] + NADP+ | cytoplasm | 1.1.1.100 | 585520.4.peg.202 or 585520.4.peg.649 | -
3-hydroxyacyl-[acyl-carrier-protein] dehydratase (n-C10:0) | (R)-3-Hydroxydecanoyl-[acyl-carrier protein] -> H2O + trans-Dec-2-enoyl-[acyl-carrier protein] | cytoplasm | 4.2.1.59 | 585520.4.peg.197 or 585520.4.peg.205 | -
enoyl-[acyl-carrier-protein] reductase (NADH) (n-C10:0) | H+ + NADH + trans-Dec-2-enoyl-[acyl-carrier protein] -> Decanoyl-ACP (n-C10:0ACP) + NAD+ | cytoplasm | 1.3.1.9 | 585520.4.peg.209 | -
3-oxoacyl-[acyl-carrier-protein] synthase (n-C12:0) | Decanoyl-ACP (n-C10:0ACP) + H+ + Malonyl-[acyl-carrier protein] -> 3-Oxododecanoyl-[acyl-carrier protein] + acyl carrier protein + CO2 | cytoplasm | 2.3.1.41 | 585520.4.peg.199 and 585520.4.peg.203 | -
3-oxoacyl-[acyl-carrier-protein] reductase (n-C12:0) | 3-Oxododecanoyl-[acyl-carrier protein] + H+ + NADPH <-> (R)-3-Hydroxydodecanoyl-[acyl-carrier protein] + NADP+ | cytoplasm | 1.1.1.100 | 585520.4.peg.202 or 585520.4.peg.649 | -
3-hydroxyacyl-[acyl-carrier-protein] dehydratase (n-C12:0) | (R)-3-Hydroxydodecanoyl-[acyl-carrier protein] -> H2O + trans-Dodec-2-enoyl-[acyl-carrier protein] | cytoplasm | 4.2.1.59 | 585520.4.peg.197 or 585520.4.peg.205 | -
enoyl-[acyl-carrier-protein] reductase (NADH) (n-C12:0) | H+ + NADH + trans-Dodec-2-enoyl-[acyl-carrier protein] -> Dodecanoyl-ACP (n-C12:0ACP) + NAD+ | cytoplasm | 1.3.1.9 | 585520.4.peg.209 | -
3-oxoacyl-[acyl-carrier-protein] synthase (n-C14:0) | Dodecanoyl-ACP (n-C12:0ACP) + H+ + Malonyl-[acyl-carrier protein] -> 3-Oxotetradecanoyl-[acyl-carrier protein] + acyl carrier protein + CO2 | cytoplasm | 2.3.1.41 | 585520.4.peg.199 and 585520.4.peg.203 | -
3-oxoacyl-[acyl-carrier-protein] reductase (n-C14:0) | 3-Oxotetradecanoyl-[acyl-carrier protein] + H+ + NADPH <-> (R)-3-Hydroxytetradecanoyl-[acyl-carrier protein] + NADP+ | cytoplasm | 1.1.1.100 | 585520.4.peg.202 or 585520.4.peg.649 | -
3-hydroxyacyl-[acyl-carrier-protein] dehydratase (n-C14:0) | (R)-3-Hydroxytetradecanoyl-[acyl-carrier protein] -> H2O + trans-Tetradec-2-enoyl-[acyl-carrier protein] | cytoplasm | 4.2.1.59 | 585520.4.peg.197 or 585520.4.peg.205 | -
enoyl-[acyl-carrier-protein] reductase (NADH) (n-C14:0) | H+ + NADH + trans-Tetradec-2-enoyl-[acyl-carrier protein] -> Myristoyl-ACP (n-C14:0ACP) + NAD+ | cytoplasm | 1.3.1.9 | 585520.4.peg.209 | -
3-oxoacyl-[acyl-carrier-protein] synthase (n-C16:0) | H+ + Malonyl-[acyl-carrier protein] + Myristoyl-ACP (n-C14:0ACP) -> 3-Oxohexadecanoyl-[acyl-carrier protein] + acyl carrier protein + CO2 | cytoplasm | 2.3.1.41 | 585520.4.peg.199 and 585520.4.peg.203 | -
3-oxoacyl-[acyl-carrier-protein] reductase (n-C16:0) | 3-Oxohexadecanoyl-[acyl-carrier protein] + H+ + NADPH <-> R-3-hydroxypalmitoyl-[acyl-carrier protein] + NADP+ | cytoplasm | 1.1.1.100 | 585520.4.peg.202 or 585520.4.peg.649 | -
3-hydroxyacyl-[acyl-carrier-protein] dehydratase (n-C16:0) | R-3-hydroxypalmitoyl-[acyl-carrier protein] -> H2O + trans-Hexadec-2-enoyl-[acyl-carrier protein] | cytoplasm | 4.2.1.59 | 585520.4.peg.197 or 585520.4.peg.205 | -
enoyl-[acyl-carrier-protein] reductase (NADH) (n-C16:0) | H+ + NADH + trans-Hexadec-2-enoyl-[acyl-carrier protein] -> NAD+ + Palmitoyl-ACP (n-C16:0ACP) | cytoplasm | 1.3.1.9 | 585520.4.peg.209 | -
3-oxoacyl-[acyl-carrier-protein] synthase (n-C18:0) | H+ + Malonyl-[acyl-carrier protein] + Palmitoyl-ACP (n-C16:0ACP) -> 3-Oxooctadecanoyl-[acyl-carrier protein] + acyl carrier protein + CO2 | cytoplasm | 2.3.1.41 | 585520.4.peg.199 and 585520.4.peg.203 | -
3-oxoacyl-[acyl-carrier-protein] reductase (n-C18:0) | 3-Oxooctadecanoyl-[acyl-carrier protein] + H+ + NADPH <-> (R)-3-Hydroxyoctadecanoyl-[acyl-carrier protein] + NADP+ | cytoplasm | 1.1.1.100 | 585520.4.peg.202 or 585520.4.peg.649 | -
3-hydroxyacyl-[acyl-carrier-protein] dehydratase (n-C18:0) | (R)-3-Hydroxyoctadecanoyl-[acyl-carrier protein] -> H2O + trans-octadec-2-enoyl-[acyl-carrier protein] | cytoplasm | 4.2.1.59 | 585520.4.peg.197 or 585520.4.peg.205 | -
enoyl-[acyl-carrier-protein] reductase (NADH) (n-C18:0) | H+ + NADH + trans-octadec-2-enoyl-[acyl-carrier protein] -> NAD+ + Octadecanoyl-ACP (n-C18:0ACP) | cytoplasm | 1.3.1.9 | 585520.4.peg.209 | -

Genes: 585520.4.peg.197, 585520.4.peg.205, 585520.4.peg.202, 585520.4.peg.649, 585520.4.peg.199, 585520.4.peg.203, 585520.4.peg.209

Subsystem: Fatty acid synthesis